Pathway: Acarbose and validamycin biosynthesis - Escherichia coli ABU 83972
KEGG pathway eab00525
Organism: Escherichia coli ABU 83972 (Prokaryotes > Bacteria > Enterobacteria > Escherichia)
The steps and any description are KEGG's general ones. This genome's genes are matched to them by orthology.
Class: Metabolism > Biosynthesis of other secondary metabolites

Reactions:
- D-Glucose 1-phosphate => dTDP-glucose. dTTP + D-Glucose 1-phosphate <=> Diphosphate + dTDP-glucose (R02328, EC 2.7.7.24). Catalysed by glucose-1-phosphate thymidylyltransferase: rmlA (ECABU_c23710), rffH (ECABU_c42680).
- dTDP-glucose => dTDP-4-oxo-6-deoxy-D-glucose. dTDP-glucose <=> dTDP-4-oxo-6-deoxy-D-glucose + H2O (R06513, EC 4.2.1.46). Catalysed by dTDP-glucose 4,6-dehydratase: rmlB (ECABU_c23730), rffG (ECABU_c42670).

Compounds on the reference map, across all species:
D-Glucose 1-phosphate; dTDP-glucose; dTDP-4-amino-4,6-dideoxy-D-glucose; Acarbose; dTDP-4-oxo-6-deoxy-D-glucose; Validamycin A; 2-epi-5-epi-Valiolone; 2-epi-5-epi-Valiolone 7-phosphate; 5-epi-Valiolone 7-phosphate; 5-epi-Valiolone; 2-Keto-5-epi-valiolone; Valienone; Valienone 7-phosphate; Salbostatin; Cetoniacytone A; Validoxylamine A; alpha-D-Sedoheptulopyranose 7-phosphate; Acarbose 7IV-phosphate; 5-epi-Valiolol 7-phosphate; 1-epi-Valienol 7-phosphate; 1,7-Diphospho-1-epi-valienol; NDP-1-epi-valienol 7-phosphate; dTDP-acarviose-7-phosphate; 1-epi-Valienol 1-phosphate; NDP-1-epi-valienol; Salbostatin 6'-phosphate; Validamine 7-phosphate; Validone 7-phosphate; Validoxylamine A 7'-phosphate; 2-Amino-5-epi-valiolone; 2-Aminovalienone; Cetoniacytone B; Validamycin B; Valienol 1-phosphate; GDP-valienol; Valienol 7-phosphate

Related pathways:
- Pentose phosphate pathway; Amino sugar and nucleotide sugar metabolism
